Pathway: Purine metabolism - Acinetobacter sp. P1332
KEGG pathway acpz00230
Organism: Acinetobacter sp. P1332 (Prokaryotes > Bacteria > other Gammaproteobacteria > Acinetobacter)
Projected from a reference pathway through KEGG orthologs, so not all of it need apply to this organism.
Only part of this genome's gene assignments is listed here.
Class: Metabolism > Nucleotide metabolism

[De novo purine biosynthesis, PRPP + glutamine => IMP (module M00048, complete in this genome)]
1) 5-Phospho-alpha-D-ribose 1-diphosphate + L-Glutamine => 5-Phosphoribosylamine. 5-Phosphoribosylamine + Diphosphate + L-Glutamate <=> L-Glutamine + 5-Phospho-alpha-D-ribose 1-diphosphate + H2O (R01072, EC 2.4.2.14). Catalysed by amidophosphoribosyltransferase: purF (ACFN7Z_05570).
2) 5-Phosphoribosylamine => 5'-Phosphoribosylglycinamide. Reaction R04144.
3) 5'-Phosphoribosylglycinamide => 5'-Phosphoribosyl-N-formylglycinamide. 10-Formyltetrahydrofolate + 5'-Phosphoribosylglycinamide <=> Tetrahydrofolate + 5'-Phosphoribosyl-N-formylglycinamide (R04325, EC 2.1.2.2). Catalysed by phosphoribosylglycinamide formyltransferase 1: purN (ACFN7Z_10895).
4) 5'-Phosphoribosyl-N-formylglycinamide => 2-(Formamido)-N1-(5'-phosphoribosyl)acetamidine. ATP + 5'-Phosphoribosyl-N-formylglycinamide + L-Glutamine + H2O <=> ADP + Orthophosphate + 2-(Formamido)-N1-(5'-phosphoribosyl)acetamidine + L-Glutamate (R04463, EC 6.3.5.3). Catalysed by phosphoribosylformylglycinamidine synthase: purL (ACFN7Z_10755).
5) 2-(Formamido)-N1-(5'-phosphoribosyl)acetamidine => Aminoimidazole ribotide. ATP + 2-(Formamido)-N1-(5'-phosphoribosyl)acetamidine <=> ADP + Orthophosphate + Aminoimidazole ribotide (R04208, EC 6.3.3.1). Catalysed by phosphoribosylformylglycinamidine cyclo-ligase: purM (ACFN7Z_10890).
6) Aminoimidazole ribotide => 5-Carboxyamino-1-(5-phospho-D-ribosyl)imidazole. ATP + Aminoimidazole ribotide + HCO3- <=> ADP + Orthophosphate + 5-Carboxyamino-1-(5-phospho-D-ribosyl)imidazole (R07404, EC 6.3.4.18). Catalysed by 5-(carboxyamino)imidazole ribonucleotide synthase: ACFN7Z_17435.
7) 5-Carboxyamino-1-(5-phospho-D-ribosyl)imidazole <=> 1-(5-Phospho-D-ribosyl)-5-amino-4-imidazolecarboxylate. Reaction R07405.
8) 1-(5-Phospho-D-ribosyl)-5-amino-4-imidazolecarboxylate <=> 1-(5'-Phosphoribosyl)-5-amino-4-(N-succinocarboxamide)-imidazole. ATP + 1-(5-Phospho-D-ribosyl)-5-amino-4-imidazolecarboxylate + L-Aspartate <=> ADP + Orthophosphate + 1-(5'-Phosphoribosyl)-5-amino-4-(N-succinocarboxamide)-imidazole (R04591, EC 6.3.2.6). Catalysed by phosphoribosylaminoimidazole-succinocarboxamide synthase: purC (ACFN7Z_00360).
9) 1-(5'-Phosphoribosyl)-5-amino-4-(N-succinocarboxamide)-imidazole <=> 1-(5'-Phosphoribosyl)-5-amino-4-imidazolecarboxamide. 1-(5'-Phosphoribosyl)-5-amino-4-(N-succinocarboxamide)-imidazole <=> Fumarate + 1-(5'-Phosphoribosyl)-5-amino-4-imidazolecarboxamide (R04559, EC 4.3.2.2). Catalysed by adenylosuccinate lyase: purB (ACFN7Z_11310).
10) 1-(5'-Phosphoribosyl)-5-amino-4-imidazolecarboxamide => 1-(5'-Phosphoribosyl)-5-formamido-4-imidazolecarboxamide. 10-Formyltetrahydrofolate + 1-(5'-Phosphoribosyl)-5-amino-4-imidazolecarboxamide <=> Tetrahydrofolate + 1-(5'-Phosphoribosyl)-5-formamido-4-imidazolecarboxamide (R04560, EC 2.1.2.3). Catalysed by phosphoribosylaminoimidazolecarboxamide formyltransferase / IMP cyclohydrolase: purH (ACFN7Z_05890).
11) 1-(5'-Phosphoribosyl)-5-formamido-4-imidazolecarboxamide <=> IMP. IMP + H2O <=> 1-(5'-Phosphoribosyl)-5-formamido-4-imidazolecarboxamide (R01127, EC 3.5.4.10). Catalysed by phosphoribosylaminoimidazolecarboxamide formyltransferase / IMP cyclohydrolase: purH.

[Adenine ribonucleotide biosynthesis, IMP => ADP,ATP (module M00049, complete in this genome)]
1) IMP => N6-(1,2-Dicarboxyethyl)-AMP. Reaction R01135.
2) N6-(1,2-Dicarboxyethyl)-AMP => AMP. N6-(1,2-Dicarboxyethyl)-AMP <=> Fumarate + AMP (R01083, EC 4.3.2.2). Catalysed by adenylosuccinate lyase: purB.
3) AMP <=> ADP. Reaction R00127 or R00333.
4) ADP <=> ATP. ATP + NDP <=> ADP + Nucleoside triphosphate (R00331, EC 2.7.4.6). Catalysed by nucleoside-diphosphate kinase: ndk (ACFN7Z_02585).

[Guanine ribonucleotide degradation, GMP => Urate (module M00959, partly present)]
1) GMP => Guanosine. GMP + H2O <=> Guanosine + Orthophosphate (R01227, EC 3.1.3.5, 3.1.3.-). Catalysed by 5'/3'-nucleotidase: surE (ACFN7Z_11235); GMP/IMP 5'-nucleotidase: ACFN7Z_06735.
2) Guanosine <=> Guanine. Reaction R02147.
3) Guanine => Xanthine. Guanine + H2O <=> Xanthine + Ammonia (R01676, EC 3.5.4.3). Catalysed by guanine deaminase: guaD (ACFN7Z_17490).
4) Xanthine => Urate. Reaction R02103 or R02107.

[Further reactions]
IMP => Inosine. IMP + H2O <=> Inosine + Orthophosphate (R01126, EC 3.1.3.5, 3.1.3.-). Catalysed by 5'/3'-nucleotidase: surE; GMP/IMP 5'-nucleotidase: ACFN7Z_06735.
AMP => Adenosine. AMP + H2O <=> Adenosine + Orthophosphate (R00183, EC 3.1.3.5). Catalysed by 5'/3'-nucleotidase: surE.
5-Hydroxyisourate => 5-Hydroxy-2-oxo-4-ureido-2,5-dihydro-1H-imidazole-5-carboxylate. 5-Hydroxyisourate + H2O <=> 5-Hydroxy-2-oxo-4-ureido-2,5-dihydro-1H-imidazole-5-carboxylate (R06601, EC 3.5.2.17). Catalysed by 5-hydroxyisourate hydrolase: uraH (ACFN7Z_07120).
GDP <=> GTP. ATP + GDP <=> ADP + GTP (R00330, EC 2.7.4.6). Catalysed by nucleoside-diphosphate kinase: ndk.
1-(5'-Phosphoribosyl)-5-amino-4-imidazolecarboxamide <=> 5-Amino-4-imidazolecarboxyamide. 1-(5'-Phosphoribosyl)-5-amino-4-imidazolecarboxamide + Diphosphate <=> 5-Amino-4-imidazolecarboxyamide + 5-Phospho-alpha-D-ribose 1-diphosphate (R04378, EC 2.4.2.7). Catalysed by adenine phosphoribosyltransferase: ACFN7Z_11730.
Hypoxanthine => IMP. IMP + Diphosphate <=> Hypoxanthine + 5-Phospho-alpha-D-ribose 1-diphosphate (R01132, EC 2.4.2.8). Catalysed by hypoxanthine phosphoribosyltransferase: hpt (ACFN7Z_17495).
dADP <=> dATP. ATP + dADP <=> ADP + dATP (R01137, EC 2.7.4.6). Catalysed by nucleoside-diphosphate kinase: ndk.
dAMP <=> Deoxyadenosine. dAMP + H2O <=> Deoxyadenosine + Orthophosphate (R02088, EC 3.1.3.5). Catalysed by 5'/3'-nucleotidase: surE.
AMP <=> Adenine. AMP + Diphosphate <=> Adenine + 5-Phospho-alpha-D-ribose 1-diphosphate (R00190, EC 2.4.2.7). Catalysed by adenine phosphoribosyltransferase: ACFN7Z_11730.
Xanthine => Xanthosine 5'-phosphate. Xanthosine 5'-phosphate + Diphosphate <=> Xanthine + 5-Phospho-alpha-D-ribose 1-diphosphate (R02142, EC 2.4.2.8). Catalysed by hypoxanthine phosphoribosyltransferase: hpt.
Xanthosine 5'-phosphate => Xanthosine. Xanthosine 5'-phosphate + H2O <=> Xanthosine + Orthophosphate (R02719, EC 3.1.3.5). Catalysed by 5'/3'-nucleotidase: surE.
ATP => AMP. ATP + H2O <=> AMP + Diphosphate (R00087, EC 3.6.1.9). Catalysed by nucleoside triphosphate diphosphatase: mazG (ACFN7Z_14560).
3',5'-Cyclic AMP => AMP. 3',5'-Cyclic AMP + H2O <=> AMP (R00191, EC 3.1.4.53). Catalysed by 3',5'-cyclic-AMP phosphodiesterase: cpdA (ACFN7Z_16245).
Guanine => GMP. GMP + Diphosphate <=> Guanine + 5-Phospho-alpha-D-ribose 1-diphosphate (R01229, EC 2.4.2.8). Catalysed by hypoxanthine phosphoribosyltransferase: hpt.
dGDP <=> dGTP. ATP + dGDP <=> ADP + dGTP (R01857, EC 2.7.4.6). Catalysed by nucleoside-diphosphate kinase: ndk.
dGTP => dGMP. dGTP + H2O <=> dGMP + Diphosphate (R01855, EC 3.6.1.-). Catalysed by XTP/dITP diphosphohydrolase: rdgB (ACFN7Z_15040).
dGMP <=> Deoxyguanosine. dGMP + H2O <=> Deoxyguanosine + Orthophosphate (R01968, EC 3.1.3.5). Catalysed by 5'/3'-nucleotidase: surE.
N6-Succino-2-amino-2'-deoxyadenylate => dZMP. N6-Succino-2-amino-2'-deoxyadenylate <=> dZMP + Fumarate (R12851, EC 4.3.2.2). Catalysed by adenylosuccinate lyase: purB.
dZDP => dZTP. dZDP + ATP <=> dZTP + ADP (R12853, EC 2.7.4.6). Catalysed by nucleoside-diphosphate kinase: ndk.
GTP => GMP. GTP + H2O <=> GMP + Diphosphate (R00426, EC 3.6.1.9). Catalysed by nucleoside triphosphate diphosphatase: mazG.
GTP => Guanosine 3'-diphosphate 5'-triphosphate. ATP + GTP <=> AMP + Guanosine 3'-diphosphate 5'-triphosphate (R00429, EC 2.7.6.5). Catalysed by GTP diphosphokinase / guanosine-3',5'-bis(diphosphate) 3'-diphosphatase: ACFN7Z_01540.
Guanosine 3'-diphosphate 5'-triphosphate <=> Guanosine 3',5'-bis(diphosphate). Guanosine 3'-diphosphate 5'-triphosphate + H2O <=> Guanosine 3',5'-bis(diphosphate) + Orthophosphate (R03409, EC 3.6.1.11, 3.6.1.40). Catalysed by exopolyphosphatase / guanosine-5'-triphosphate,3'-diphosphate pyrophosphatase: ppx (ACFN7Z_14410).
Guanosine 3',5'-bis(diphosphate) <=> GDP. Guanosine 3',5'-bis(diphosphate) + H2O <=> GDP + Diphosphate (R00336, EC 3.1.7.2). Catalysed by GTP diphosphokinase / guanosine-3',5'-bis(diphosphate) 3'-diphosphatase: ACFN7Z_01540.
IDP <=> ITP. ATP + IDP <=> ADP + ITP (R00722, EC 2.7.4.6). Catalysed by nucleoside-diphosphate kinase: ndk.
ITP => IMP. ITP + H2O <=> IMP + Diphosphate (R00720, EC 3.6.1.66). Catalysed by XTP/dITP diphosphohydrolase: rdgB; nucleoside triphosphate diphosphatase: mazG.
XTP => Xanthosine 5'-phosphate. XTP + H2O <=> Xanthosine 5'-phosphate + Diphosphate (R02720, EC 3.6.1.66). Catalysed by XTP/dITP diphosphohydrolase: rdgB.
dIDP <=> dITP. ATP + dIDP <=> ADP + dITP (R03530, EC 2.7.4.6). Catalysed by nucleoside-diphosphate kinase: ndk.
dITP => 2'-Deoxyinosine 5'-phosphate. dITP + H2O <=> 2'-Deoxyinosine 5'-phosphate + Diphosphate (R03531, EC 3.6.1.66). Catalysed by XTP/dITP diphosphohydrolase: rdgB.
3'-AMP => Adenosine. 3'-AMP + H2O <=> Adenosine + Orthophosphate (R01562, EC 3.1.3.6). Catalysed by 5'/3'-nucleotidase: surE.
Guanosine 3'-phosphate => Guanosine. Guanosine 3'-phosphate + H2O <=> Guanosine + Orthophosphate (R02148, EC 3.1.3.6). Catalysed by 5'/3'-nucleotidase: surE.
Sulfate => Adenylyl sulfate. ATP + Sulfate <=> Diphosphate + Adenylyl sulfate (R00529, EC 2.7.7.4). Catalysed by sulfate adenylyltransferase subunit 1: cysN (ACFN7Z_11700); sulfate adenylyltransferase subunit 2: cysD (ACFN7Z_11705).

[Modules complete in this genome]
De novo purine biosynthesis, PRPP + glutamine => IMP (M00048)
Adenine ribonucleotide biosynthesis, IMP => ADP,ATP (M00049)
